# Cardiolipin Biosynthesis CL(i-15:0/i-15:0/i-17:0/19:0) (PW539811)

Organism: Mus musculus
Category: Metabolic
Propagated by homology from PW451844

## Description
Cardiolipin (CL) is an important component of the inner mitochondrial membrane where it constitutes about 20% of the total lipid composition. It is essential for the optimal function of numerous enzymes that are involved in mitochondrial energy metabolism (Wikipedia). Cardiolipin biosynthesis occurs mainly in the mitochondria, but there also exists an alternative synthesis route for CDP-diacylglycerol that takes place in the endoplasmic reticulum. This second route may supplement this pathway. All membrane-localized enzymes are coloured dark green in the image. First, dihydroxyacetone phosphate (or glycerone phosphate) from glycolysis is used by the cytosolic enzyme glycerol-3-phosphate dehydrogenase [NAD(+)] to synthesize sn-glycerol 3-phosphate. Second, the mitochondrial outer membrane enzyme glycerol-3-phosphate acyltransferase esterifies an acyl-group to the sn-1 position of sn-glycerol 3-phosphate to form 1-acyl-sn-glycerol 3-phosphate (lysophosphatidic acid or LPA). Third, the enzyme 1-acyl-sn-glycerol-3-phosphate acyltransferase converts LPA into phosphatidic acid (PA or 1,2-diacyl-sn-glycerol 3-phosphate) by esterifying an acyl-group to the sn-2 position of the glycerol backbone. PA is then transferred to the inner mitochondrial membrane to continue cardiolipin synthesis. Fourth, magnesium-dependent phosphatidate cytidylyltransferase catalyzes the conversion of PA into CDP-diacylglycerol. Fifth, CDP-diacylglycerol--glycerol-3-phosphate 3-phosphatidyltransferase synthesizes phosphatidylglycerophosphate (PGP). Sixth, phosphatidylglycerophosphatase and protein-tyrosine phosphatase dephosphorylates PGP to form phosphatidylglycerol (PG). Last, cardiolipin synthase catalyzes the synthesis of cardiolipin by transferring a phosphatidyl group from a second CDP-diacylglycerol to PG. It requires a divalent metal cation cofactor.

## Reactions among these elements
1. Dihydroxyacetone phosphate + NADH => Glycerol 3-phosphate + NAD; enzyme: Glycerol-3-phosphate dehydrogenase [NAD(+)], cytoplasmic (Gpd1)
2. Isopentadecanoyl-CoA + Glycerol 3-phosphate => Coenzyme A + LysoPA(i-15:0/0:0); enzyme: Glycerol-3-phosphate acyltransferase

## Proteins
Glycerol-3-phosphate dehydrogenase [NAD(+)], cytoplasmic (Gpd1, P13707); Glycerol-3-phosphate dehydrogenase [NAD(+)], cytoplasmic (Gpd1, Q5DTS5); 1-Acyl-sn-glycerol-3-phosphate acyltransferase epsilon (Agpat5, Q9D1E8); 1-acyl-sn-glycerol-3-phosphate acyltransferase epsilon (Agpat5, Q8CGN6); Phosphatidate cytidylyltransferase 2 (Cds2, Q99L43); Phosphatidate cytidylyltransferase 2 (Cds2, Q6NSU1); CDP-diacylglycerol--glycerol-3-phosphate 3-phosphatidyltransferase, mitochondrial (Pgs1, Q8BHF7); CDP-diacylglycerol--glycerol-3-phosphate 3-phosphatidyltransferase, mitochondrial (Pgs1, Q8R4R7); Phosphatidylglycerophosphatase and protein-tyrosine phosphatase 1 (Ptpmt1, Q66GT5); Phosphatidylglycerophosphatase and protein-tyrosine phosphatase 1 (Ptpmt1, Q9D622); Glycerol-3-phosphate acyltransferase; Cardiolipin synthase

## Genes in the diagram
Gpam, Crls1

## Metabolites
CDP-DG(i-15:0/i-15:0); Coenzyme A; Cytidine monophosphate; Cytidine triphosphate; Dihydroxyacetone phosphate; Glycerol 3-phosphate; Hydrogen Ion; Isopentadecanoyl-CoA; LysoPA(i-15:0/0:0); NAD; NADH; PA(i-15:0/i-15:0); PG(16:0/16:0); Phosphate; Pyrophosphate; Water